# De Novo Triacylglycerol Biosynthesis TG(a-25:0/14:0/i-18:0) (SMP0038845, PW039749)

Organism: Homo sapiens
Category: Metabolic

## Summary
A triglyceride (TG, triacylglycerol, TAG, or triacylglyceride) is an ester derived from glycerol and three fatty acids. Triglycerides are the main constituents of body fat in humans and other animals, as well as vegetable fat. They are also present in the blood to enable the bidirectional transference of adipose fat and blood glucose from the liver, and are a major component of human skin oils. (Wikipedia) De novo biosynthesis of triglycerides is also known as the phosphatidic acid pathway, and it is mainly associated with the liver and adipose tissue. All membrane-localized enzymes are coloured dark green in the image. First, dihydroxyacetone phosphate (or glycerone phosphate) from glycolysis is used by the cytosolic enzyme glycerol-3-phosphate dehydrogenase [NAD(+)] to synthesize sn-glycerol 3-phosphate. Second, the mitochondrial outer membrane enzyme glycerol-3-phosphate acyltransferase esterifies an acyl-group to the sn-1 position of sn-glycerol 3-phosphate to form 1-acyl-sn-glycerol 3-phosphate (lysophosphatidic acid or LPA). The next three steps are localized to the endoplasmic reticulum membrane. The enzyme 1-acyl-sn-glycerol-3-phosphate acyltransferase converts LPA into phosphatidic acid (1,2-diacyl-sn-glycerol 3-phosphate) by esterifying an acyl-group to the sn-2 position of the glycerol backbone. Next, magnesium-dependent phosphatidate phosphatase catalyzes the conversion of phosphatidic acid into diacylglycerol. Last, the enzyme diacylglycerol O-acyltransferase synthesizes triacylglycerol from diacylglycerol and a fatty acyl-CoA.

## Steps
1. NADH + Dihydroxyacetone phosphate + Hydrogen Ion => NAD + Glycerol 3-phosphate; enzyme: Glycerol-3-phosphate dehydrogenase [NAD(+)], cytoplasmic (GPD1)
2. Anteisopentacosanoyl-CoA + Glycerol 3-phosphate => Coenzyme A + LPA(a-25:0/0:0); enzyme: Glycerol-3-phosphate acyltransferase 1, mitochondrial (GPAM)
3. LPA(a-25:0/0:0) + Tetradecanoyl-CoA => Coenzyme A + PA(a-25:0/14:0); enzyme: 1-acyl-sn-glycerol-3-phosphate acyltransferase alpha (AGPAT1)
4. Water + PA(a-25:0/14:0) => DG(a-25:0/14:0/0:0) + Phosphate; enzyme: Phosphatidate phosphatase LPIN1 (LPIN1)
5. Isooctadecanoyl-CoA + DG(a-25:0/14:0/0:0) => Coenzyme A + TG(a-25:0/14:0/i-18:0); enzyme: Diacylglycerol O-acyltransferase 1 (DGAT1)

## Linked pathways
Glycolysis via Dihydroxyacetone phosphate

## Proteins
Glycerol-3-phosphate acyltransferase 1, mitochondrial (GPAM, Q9HCL2); Glycerol-3-phosphate dehydrogenase [NAD(+)], cytoplasmic (GPD1, P21695); 1-acyl-sn-glycerol-3-phosphate acyltransferase alpha (AGPAT1, Q99943); Diacylglycerol O-acyltransferase 1 (DGAT1, O75907); Phosphatidate phosphatase LPIN1 (LPIN1, Q14693)

## Metabolites
Anteisopentacosanoyl-CoA; Coenzyme A; DG(a-25:0/14:0/0:0); Dihydroxyacetone phosphate; Glycerol 3-phosphate; Hydrogen Ion; Isooctadecanoyl-CoA; LPA(a-25:0/0:0); NAD; NADH; PA(a-25:0/14:0); Phosphate; TG(a-25:0/14:0/i-18:0); Tetradecanoyl-CoA; Water

## References
PMID 18238778, PMID 21873652, PMID 16214399, PMID 8944226, PMID 24549054, PMID 7772607, PMID 14702039, PMID 17974005